Pyruvate metabolism in Homo sapiens
Subsystem of blankName (saracardoso/Metabolic_Models), a genome-scale metabolic model of Homo sapiens. It holds 33 reactions and 47 genes.

1. MAR01568, EC 1.2.1.4, 1.2.1.5
   acetaldehyde + H2O + NAD+ => acetate + 2 H+ + NADH  (cytosol)
   Genes: ALDH3B1 or ALDH3A1 or ALDH3B2 or ALDH1A3
   Evidence: PMID 11790142, 2060039, 2549038, 4387261, 8155713, 8328987 Closed in the default model.

2. MAR04087, EC 1.1.1.38, 1.1.1.39
   malate + NAD+ => CO2 + NADH + pyruvate  (mitochondria)
   Genes: ME2 or ME3
   Evidence: PMID 15989682, 16171388, 4407365, 4778267, 7757881, 8106447 Closed in the default model.

3. MAR04143, EC 6.4.1.1
   ATP + HCO3- + pyruvate => ADP + H+ + OAA + Pi  (mitochondria)
   Genes: PC
   Evidence: PMID 12437512, 7918683 Closed in the default model.

4. MAR04103, EC 4.1.1.32
   GTP + OAA => CO2 + GDP + PEP  (mitochondria)
   Genes: PCK2
   Evidence: PMID 11851336, 14505680, 728402, 8325643, 8645161

5. MAR04280, EC 1.1.1.27
   H+ + NADH + pyruvate <=> L-lactate + NAD+  (mitochondria)
   Genes: LDHB or LDHA or UEVLD or LDHC or LDHAL6A or LDHAL6B
   Evidence: PMID 12042361, 17045662, 7449128, 9927705, 18253497

6. MAR04089, EC 1.1.1.38, 1.1.1.40
   malate + NADP+ => CO2 + NADPH + pyruvate  (cytosol)
   Genes: RWDD2A or ME1
   Evidence: PMID 15989682, 16171388, 1935931, 4407365, 4778267, 7757881, 8106447 Closed in the default model.

7. MAR08512, EC 1.1.2.4
   D-lactate + NAD+ <=> H+ + NADH + pyruvate  (cytosol)
   Genes: LDHD

8. MAR04091, EC 1.1.1.38, 1.1.1.40
   malate + NADP+ => CO2 + NADPH + pyruvate  (mitochondria)
   Genes: ME2 or ME3
   Evidence: PMID 15989682, 16171388, 1935931, 4407365, 4778267, 7757881, 8106447 Closed in the default model.

9. MAR04093, EC 3.1.2.1
   acetyl-CoA + H2O => acetate + CoA + H+  (cytosol)
   Genes: ACOT12
   Evidence: PMID 11322891, 12545200, 16951743, 34392, 6151837, 7696329 Closed in the default model.

10. MAR04095, EC 3.1.2.1
   acetyl-CoA + H2O => acetate + CoA + H+  (mitochondria)
   Genes: ACOT12
   Evidence: PMID 11322891, 12545200, 16951743, 34392, 6151837, 7696329 Closed in the default model.

11. MAR04101, EC 4.1.1.32
   GTP + OAA => CO2 + GDP + PEP  (cytosol)
   Genes: PCK1
   Evidence: PMID 11851336, 14505680, 728402, 8325643, 8645161 Closed in the default model.

12. MAR04193, EC 2.7.1.40
   CDP + H+ + PEP => CTP + pyruvate  (cytosol)
   Genes: PKM or PKLR
   Evidence: PMID 1009117, 7154942 Closed in the default model.

13. MAR08498
   acetone + H+ + NADPH + O2 => H2O + hydroxyacetone + NADP+  (cytosol)
   Genes: CYP2E1 Closed in the default model.

14. MAR08499
   H+ + hydroxyacetone + NADPH + O2 => 2 H2O + methylglyoxal + NADP+  (cytosol)
   Genes: CYP2E1 Closed in the default model.

15. MAR03853, EC 4.4.1.5
   GSH + methylglyoxal => (R)-S-lactoylglutathione  (cytosol)
   Genes: GLO1 or GLOD4

16. MAR03857, EC 3.1.2.6
   (R)-S-lactoylglutathione + H2O => D-lactate + GSH + H+  (cytosol)
   Genes: HAGH or HAGHL

17. MAR03859, EC 1.1.2.4
   D-lactate [cytosol] + 2 ferricytochrome C [mitochondria] => 2 ferrocytochrome C [mitochondria] + 2 H+ [cytosol] + pyruvate [cytosol]
   Genes: LDHD or CYB5D1 Closed in the default model.

18. MAR08502, EC 1.1.1.1
   (R)-S-lactoylglutathione + H+ + NADH <=> D-lactaldehyde + GSH + NAD+  (cytosol)
   Genes: ADHFE1 or ADH6 or ADH1A or ADH7 or ADH1B or ADH5 or ADH4 or ADH1C

19. MAR08504, EC 1.2.1.3
   D-lactaldehyde + H2O + NAD+ => D-lactate + 2 H+ + NADH  (cytosol)
   Genes: ALDH3A2 or ALDH2 or ALDH1B1 or ALDH9A1 or ALDH7A1 Closed in the default model.

20. MAR08509, EC 1.1.1.21, 1.1.1.2
   D-lactaldehyde + H+ + NADPH => NADP+ + propane-1,2-diol  (cytosol)
   Genes: AKR7A2 or AKR1B1 or AKR1A1

21. MAR08507
   NAD+ + propane-1,2-diol => D-lactaldehyde + H+ + NADH  (cytosol)
   Genes: ADHFE1 or ADH6 or PTGR3 or ADH1A or ADH7 or ADH1B or ADH5 or ADH4 or ADH1C Closed in the default model.

22. MAR08508
   NAD+ + propane-1,2-diol => H+ + lactaldehyde + NADH  (cytosol)
   Genes: ADHFE1 or ADH6 or PTGR3 or ADH1A or ADH7 or ADH1B or ADH5 or ADH4 or ADH1C Closed in the default model.

23. MAR03855, EC 1.1.1.21
   H+ + lactaldehyde + NADPH => NADP+ + propane-1,2-diol  (cytosol)
   Genes: AKR1B1 or AKR1B10 Closed in the default model.

24. MAR08503, EC 1.2.1.4, 1.2.1.5
   H2O + lactaldehyde + NAD+ => 2 H+ + L-lactate + NADH  (cytosol)
   Genes: ALDH3B1 or ALDH3A2 or ALDH3A1 or ALDH3B2 or ALDH9A1 or ALDH7A1 or ALDH1A3 Closed in the default model.

25. MAR08514, EC 1.1.2.4
   2 ferricytochrome C [mitochondria] + L-lactate [cytosol] => 2 ferrocytochrome C [mitochondria] + 2 H+ [cytosol] + pyruvate [cytosol]
   Genes: LDHD or CYB5D1 Closed in the default model.

26. MAR03854, EC 1.1.1.21
   H+ + methylglyoxal + NADH => lactaldehyde + NAD+  (cytosol)
   Genes: AKR1B1 or AKR1B10 Closed in the default model.

27. MAR08497, EC 1.1.1.21, 1.1.1.2
   H+ + methylglyoxal + NADPH => hydroxyacetone + NADP+  (cytosol)
   Genes: AKR7A2 or AKR1B1 or AKR1A1

28. MAR08500, EC 1.1.1.21, 1.1.1.2
   H+ + hydroxyacetone + NADPH => NADP+ + propane-1,2-diol  (cytosol)
   Genes: AKR7A2 or AKR1B1 or AKR1A1

29. MAR08501, EC 1.1.1.79, 1.1.1.81
   H+ + methylglyoxal + NADPH => D-lactaldehyde + NADP+  (cytosol)
   Genes: GRHPR

30. MAR08506, EC 1.2.1.3
   H2O + lactaldehyde + NAD+ => 2 H+ + L-lactate + NADH  (mitochondria)
   Genes: ALDH3A2 or ALDH2 or ALDH1B1 or ALDH9A1 or ALDH7A1 Closed in the default model.

31. MAR08511, EC 3.1.2.6
   (R)-S-lactoylglutathione + H2O => D-lactate + GSH + H+  (mitochondria)
   Genes: HAGH or HAGHL

32. MAR08516
   DHAP => methylglyoxal + Pi  (cytosol)
   Genes: AUH

33. MAR08517, EC 4.2.3.3
   GAP => methylglyoxal + Pi  (cytosol) Closed in the default model.